# Naphthalene degradation - Mycoplasmopsis bovis PG45
KEGG pathway mbv00626
Organism: Mycoplasmopsis bovis PG45 (Prokaryotes > Bacteria > Mycoplasmatota > Mycoplasmopsis)
Genes are placed on KEGG's reference pathway by orthology. The organism may not use every step.
Class: Metabolism > Xenobiotics biodegradation and metabolism

## Reactions
- 1-Hydroxymethylnaphthalene => 1-Naphthaldehyde. 1-Hydroxymethylnaphthalene + NAD+ <=> 1-Naphthaldehyde + NADH + H+ (R06917, EC 1.1.1.1). Catalysed by alcohol dehydrogenase, propanol-preferring: adh-1 (MBOVPG45_0514), adh-2 (MBOVPG45_0516).
- (2-Naphthyl)methanol => 2-Naphthaldehyde. (2-Naphthyl)methanol + NAD+ <=> 2-Naphthaldehyde + NADH + H+ (R06927, EC 1.1.1.1). Catalysed by alcohol dehydrogenase, propanol-preferring: adh-1, adh-2.
